AGORA2 Escherichia coli EC4100B: Glycolysis/gluconeogenesis
Organism: Escherichia coli EC4100B
38 reactions and 70 genes.

reaction | equation | compartment | EC | gene rule | PMID
6-phospho-beta-glucosidase | H2O + Salicin 6-phosphate -> 2-(Hydroxymethyl)phenol + D-Glucose 6-phosphate | cytosol | 3.2.1.86 | WP_000078722.1 or ECOL_RS17070 or ECOL_RS21765 or WP_001307385.1 or WP_000110316.1 or WP_000643210.1 or WP_000012618.1 or ECOL_RS18075 | -
alpha-D-Glucose 6-phosphate ketol-isomerase | D-Glucose 6-phosphate <-> beta-D-glucose 6-phosphate | cytosol | 5.3.1.9 | WP_000790009.1 or ECOL_RS11975 | -
beta-D-Glucose 6-phosphate ketol-isomerase | beta-D-glucose 6-phosphate <-> D-Fructose 6-phosphate | cytosol | 5.3.1.9 | ECOL_RS11975 or WP_000790009.1 | -
Phosphofructokinase | ATP + D-Fructose 6-phosphate -> ADP + D-Fructose 1,6-bisphosphate + H+ | cytosol | 2.7.1.11 | 945434.3.3859_22.peg or 945434.3.4930_23.peg | -
Fructose-Bisphosphate Aldolase | D-Fructose 1,6-bisphosphate <-> Dihydroxyacetone phosphate + Glyceraldehyde 3-phosphate | cytosol | 4.1.2.13 | 945434.3.263_5.peg or 945434.3.3615_4.peg | -
Triose-Phosphate Isomerase | Dihydroxyacetone phosphate <-> Glyceraldehyde 3-phosphate | cytosol | 5.3.1.1 | 945434.3.3856_45.peg | -
Glyceraldehyde-3-Phosphate Dehydrogenase | Glyceraldehyde 3-phosphate + NAD+ + phosphate <-> 3-Phospho-D-glyceroyl phosphate + H+ + NADH | cytosol | 1.2.1.12, 1.2.1.59 | 945434.3.3557_11.peg | -
Acylphosphatase | 3-Phospho-D-glyceroyl phosphate + H2O -> 3-Phospho-D-glycerate + H+ + phosphate | cytosol | 3.6.1.7 | ECOL_RS11790 | -
Phosphoglycerate Kinase | 3-Phospho-D-glycerate + ATP <-> 3-Phospho-D-glyceroyl phosphate + ADP | cytosol | 2.7.2.3 | 945434.3.264_30.peg | -
Diphosphoglyceromutase | 3-Phospho-D-glyceroyl phosphate <-> 2,3-bisphosphonato-D-glycerate(5-) + H+ | cytosol | 5.4.2.4 | ECOL_RS04150 | -
Phosphoglycerate Mutase | D-Glycerate 2-phosphate <-> 3-Phospho-D-glycerate | cytosol | 5.4.2.1, 5.4.2.11, 5.4.2.12 | 945434.3.2075_33.peg or 945434.3.4511_33.peg | -
Fructose-Bisphosphatase | D-Fructose 1,6-bisphosphate + H2O -> D-Fructose 6-phosphate + phosphate | cytosol | 3.1.3.11 | 945434.3.2234_8.peg or 945434.3.273_10.peg or 945434.3.3850_10.peg | -
Glucose-6-Phosphate Isomerase | D-Glucose 6-phosphate <-> D-Fructose 6-phosphate | cytosol | 5.3.1.9 | 945434.3.2450_27.peg | -
phosphoglucomutase | beta D-Glucose 1-phosphate <-> beta-D-glucose 6-phosphate | cytosol | 5.4.2.2 | (WP_000775787.1 or ECOL_RS07335) or (WP_000775787.1 or ECOL_RS07335) | -
Phosphoglucomutase | D-Glucose 1-phosphate <-> D-Glucose 6-phosphate | cytosol | 5.4.2.2, 5.4.2.5, 5.4.2.8 | (ECOL_RS02520 or WP_001358545.1) or (WP_000775787.1 or ECOL_RS07335) | -
Salicin 6 phosphate glucohydrolase | H2O + Salicin 6-phosphate -> 2-(Hydroxymethyl)phenol + beta-D-glucose 6-phosphate | cytosol | 3.2.1.86 | ECOL_RS22635 or (WP_001307385.1 or ECOL_RS17070 or ECOL_RS21765 or WP_000078722.1 or ECOL_RS18075 or WP_000012618.1 or WP_000110316.1 or WP_000643210.1) or (WP_001307385.1 or ECOL_RS17070 or ECOL_RS21765 or WP_000078722.1 or ECOL_RS18075 or WP_000012618.1 or WP_000110316.1 or WP_000643210.1) | -
Arbutin 6-phosphate glucohydrolase | Arbutin 6-phosphate + H2O -> D-Glucose 6-phosphate + Hydroquinone | cytosol | 3.2.1.86 | ECOL_RS21765 or ECOL_RS17070 or WP_001307385.1 or WP_000078722.1 or WP_000012618.1 or ECOL_RS18075 or WP_000110316.1 or WP_000643210.1 | -
Arbutin 6-phosphate glucohydrolase | Arbutin 6-phosphate + H2O -> beta-D-glucose 6-phosphate + Hydroquinone | cytosol | 3.2.1.86 | ECOL_RS22635 or (WP_000078722.1 or WP_001307385.1 or ECOL_RS17070 or ECOL_RS21765 or WP_000110316.1 or WP_000643210.1 or WP_000012618.1 or ECOL_RS18075) or (WP_000110316.1 or WP_000643210.1 or ECOL_RS18075 or WP_000012618.1 or WP_000078722.1 or WP_001307385.1 or ECOL_RS21765 or ECOL_RS17070) | -
alpha-D-Hexose 1-phosphate 1,6-phosphomutase | alpha-D-Hexose 1-phosphate <-> alpha-D-Hexose 6-phosphate | cytosol | - | ECOL_RS07335 or WP_000775787.1 | -
alcohol dehydrogenase (ethanol) | Ethanol + NAD+ <-> Acetaldehyde + H+ + NADH | cytosol | 1.1.1.1, 1.1.1.71 | (ECOL_RS16450 or ECOL_RS13125 or ECOL_RS05465 or ECOL_RS18315 or ECOL_RS16085 or WP_001349988.1 or WP_000737352.1 or ECOL_RS07715) or (ECOL_RS07715 or WP_000737352.1 or WP_001349988.1 or ECOL_RS16085 or ECOL_RS18315 or ECOL_RS05465 or ECOL_RS13125 or ECOL_RS16450) | -
Aldehyde Dehydrogenase (Acetaldehyde, NAD) | Acetaldehyde + H2O + NAD+ -> Acetate + 2 H+ + NADH | cytosol | 1.2.1.3, 1.2.1.5 | WP_000115957.1 or WP_001075711.1 or WP_000153502.1 or WP_000138610.1 or WP_001065574.1 or WP_000183978.1 | -
Acetyl Coenzyme A Synthetase | Acetate + ATP + CoA -> Acetyl-CoA + AMP + Diphosphate | cytosol | 6.2.1.1 | WP_000078239.1 or ECOL_RS12200 | -
pyruvate dehydrogenase (dihydrolipoamide) reversible | S-Acetyldihydrolipoamide + CoA <-> Acetyl-CoA + dihydrolipoamide | cytosol | 2.3.1.12 | ECOL_RS14200 | -
pyruvate dehydrogenase (dihydrolipoamide dehydrogenase) | dihydrolipoamide + NAD+ -> H+ + lipoamide + NADH | cytosol | 1.8.1.4 | ECOL_RS14205 or ECOL_RS14205 or ECOL_RS15985 | -
aldehyde dehydrogenase D glyceraldehyde NAD | D-Glyceraldehyde + H2O + NAD+ -> D-glycerate + 2 H+ + NADH | cytosol | - | WP_000183978.1 or WP_001065574.1 or WP_000153502.1 or WP_000138610.1 or WP_000115957.1 or WP_001075711.1 | -
6-phospho-beta-glucosidase | 6-Phospho-beta-D-glucosyl-(1,4)-D-glucose + H2O -> D-Glucose 6-phosphate + D-glucose | cytosol | 3.2.1.86 | (WP_000110316.1 or WP_000643210.1 or ECOL_RS18075 or WP_000012618.1 or WP_000078722.1 or ECOL_RS17070 or ECOL_RS21765 or WP_001307385.1) or (WP_000078722.1 or WP_001307385.1 or ECOL_RS21765 or ECOL_RS17070 or WP_000110316.1 or WP_000643210.1 or ECOL_RS18075 or WP_000012618.1) | -
aldose 1-epimerase (glucose), reversible | beta D-glucose <-> D-glucose | cytosol | 5.1.3.3 | (ECOL_RS05480 or ECOL_RS02825) or ECOL_RS02840 | -
Hexokinase (D-Glucose:ATP) | ATP + D-glucose -> ADP + D-Glucose 6-phosphate + H+ | cytosol | 2.7.1.1, 2.7.1.2 | ECOL_RS10280 or WP_000170346.1 | -
Enolase | D-Glycerate 2-phosphate <-> H2O + Phosphoenolpyruvate | cytosol | 4.2.1.11 | 945434.3.89_3.peg | -
Pyruvate Kinase | ADP + H+ + Phosphoenolpyruvate -> ATP + Pyruvate | cytosol | 2.7.1.40 | 945434.3.4880_36.peg or 945434.3.5061_36.peg | -
L-Lactate Dehydrogenase | L-lactate + NAD+ <-> H+ + NADH + Pyruvate | cytosol | 1.1.1.27 | ECOL_RS16540 or ECOL_RS16540 | -
phosphoenolpyruvate synthase | ATP + H2O + Pyruvate -> AMP + 2 H+ + Phosphoenolpyruvate + phosphate | cytosol | 2.7.9.2 | WP_000069375.1 or ECOL_RS01070 | -
fructose-1-phosphate kinase | ATP + D-Fructose 1-phosphate -> ADP + D-Fructose 1,6-bisphosphate + H+ | cytosol | 2.7.1.56 | ((WP_000091263.1 or ECOL_RS11220) and unknown gene) or (WP_000053415.1 or ECOL_RS02830) | -
Glucose-1-phosphatase, irreversible | D-Glucose 1-phosphate + H2O -> D-glucose + phosphate | cytosol | - | ECOL_RS11625 | -
glucose-1-phosphate adenylyltransferase | ATP + D-Glucose 1-phosphate + H+ -> ADP alpha-D-glucoside(2-) + Diphosphate | cytosol | 2.7.7.27 | unknown gene and (WP_000253975.1 or ECOL_RS08555) | -
ATPD-glucose 6-phosphotransferase | ATP + beta D-glucose -> ADP + beta-D-glucose 6-phosphate + H+ | cytosol | 2.7.1.1 | WP_000170346.1 or ECOL_RS10280 | -
3-Phospho-D-erythronate hydro-lyase | 3-Phospho-D-erythronate <-> H2O + Phosphoenol-4-deoxy-3-tetrulosonate | cytosol | - | ECOL_RS10790 or WP_001255609.1 | -
Phosphofructokinase | ATP + D-Tagatose 6-phosphate -> ADP + H+ + D-Tagatose 1,6-biphosphate | cytosol | 2.7.1.11 | ((ECOL_RS11220 or WP_000091263.1) and unknown gene) or ECOL_RS05665 or (ECOL_RS02830 or WP_000053415.1) | -